TRPSYN-PWY2 in an organism or community that the file does not name
Subsystem of CG (cumbof/muODE), a genome-scale metabolic model of an organism or community that the file does not name. It holds 8 reactions and 6 genes.

reaction | equation | compartment | EC | gene rule | PMID
chorismate pyruvate-lyase (amino-accepting; anthranilate-forming) | NH3 + Chorismate => H2O + H+ + Pyruvate + Anthranilate | cytosol | 4.1.3.27 | CP102272_1_367 and CP102272_1_368 | -
N-(5-Phospho-D-ribosyl)anthranilate:pyrophosphate phosphoribosyl-transferase | PRPP + Anthranilate => PPi + H+ + N-5-phosphoribosyl-anthranilate | cytosol | 2.4.2.18 | CP102272_1_369 | -
N-(5-Phospho-beta-D-ribosyl)anthranilate ketol-isomerase | N-5-phosphoribosyl-anthranilate <=> 1-(2-carboxyphenylamino)-1-deoxyribulose 5-phosphate | cytosol | 5.3.1.24 | - | -
1-(2-Carboxyphenylamino)-1-deoxy-D-ribulose-5-phosphate carboxy-lyase(cyclizing) | H+ + 1-(2-carboxyphenylamino)-1-deoxyribulose 5-phosphate => H2O + CO2 + Indoleglycerol phosphate | cytosol | 4.1.1.48 | CP102272_1_370 | -
(1S,2R)-1-C-(indol-3-yl)glycerol 3-phosphate D-glyceraldehyde-3-phosphate-lyase | Indoleglycerol phosphate <=> indol + Glyceraldehyde3-phosphate | cytosol | 4.2.1.20 | CP102272_1_372 and CP102272_1_373 | -
L-serine hydro-lyase (adding indole; L-tryptophan-forming) | L-Serine + indol => H2O + L-Tryptophan | cytosol | 4.2.1.20 | CP102272_1_372 and CP102272_1_373 | -
L-serine hydro-lyase [adding 1-C-(indol-3-yl)glycerol 3-phosphate; L-tryptophan and glyceraldehyde-3-phosphate-forming] | L-Serine + Indoleglycerol phosphate => H2O + L-Tryptophan + Glyceraldehyde3-phosphate | cytosol | 4.2.1.20 | CP102272_1_372 and CP102272_1_373 | -
Chorismate pyruvate-lyase (amino-accepting) | L-Glutamine + Chorismate => H+ + Pyruvate + L-Glutamate + Anthranilate | cytosol | 4.1.3.27 | CP102272_1_367 and CP102272_1_368 | -

Genes: CP102272_1_372, CP102272_1_373, CP102272_1_367, CP102272_1_368, CP102272_1_369, CP102272_1_370